De Novo Triacylglycerol Biosynthesis TG(i-21:0/i-22:0/14:0) (SMP0041524, PW042428)

Organism: Homo sapiens
Category: Metabolic

Description
A triglyceride (TG, triacylglycerol, TAG, or triacylglyceride) is an ester derived from glycerol and three fatty acids. Triglycerides are the main constituents of body fat in humans and other animals, as well as vegetable fat. They are also present in the blood to enable the bidirectional transference of adipose fat and blood glucose from the liver, and are a major component of human skin oils. (Wikipedia) De novo biosynthesis of triglycerides is also known as the phosphatidic acid pathway, and it is mainly associated with the liver and adipose tissue. All membrane-localized enzymes are coloured dark green in the image. First, dihydroxyacetone phosphate (or glycerone phosphate) from glycolysis is used by the cytosolic enzyme glycerol-3-phosphate dehydrogenase [NAD(+)] to synthesize sn-glycerol 3-phosphate. Second, the mitochondrial outer membrane enzyme glycerol-3-phosphate acyltransferase esterifies an acyl-group to the sn-1 position of sn-glycerol 3-phosphate to form 1-acyl-sn-glycerol 3-phosphate (lysophosphatidic acid or LPA). The next three steps are localized to the endoplasmic reticulum membrane. The enzyme 1-acyl-sn-glycerol-3-phosphate acyltransferase converts LPA into phosphatidic acid (1,2-diacyl-sn-glycerol 3-phosphate) by esterifying an acyl-group to the sn-2 position of the glycerol backbone. Next, magnesium-dependent phosphatidate phosphatase catalyzes the conversion of phosphatidic acid into diacylglycerol. Last, the enzyme diacylglycerol O-acyltransferase synthesizes triacylglycerol from diacylglycerol and a fatty acyl-CoA.

Reactions
1. NADH + Dihydroxyacetone phosphate + Hydrogen Ion => NAD + Glycerol 3-phosphate; catalysed by Glycerol-3-phosphate dehydrogenase [NAD(+)], cytoplasmic (GPD1)
2. Isoheneicosanoyl-CoA + Glycerol 3-phosphate => Coenzyme A + LPA(i-21:0/0:0); catalysed by Glycerol-3-phosphate acyltransferase 1, mitochondrial (GPAM)
3. LPA(i-21:0/0:0) + Isodocosanoyl-CoA => Coenzyme A + PA(i-21:0/i-22:0); catalysed by 1-acyl-sn-glycerol-3-phosphate acyltransferase alpha (AGPAT1)
4. Water + PA(i-21:0/i-22:0) => DG(i-21:0/i-22:0/0:0) + Phosphate; catalysed by Phosphatidate phosphatase LPIN1 (LPIN1)
5. DG(i-21:0/i-22:0/0:0) + Tetradecanoyl-CoA => Coenzyme A + TG(i-21:0/i-22:0/14:0); catalysed by Diacylglycerol O-acyltransferase 1 (DGAT1)

Linked pathways
Glycolysis via Dihydroxyacetone phosphate

Proteins
Glycerol-3-phosphate acyltransferase 1, mitochondrial (GPAM, Q9HCL2); Glycerol-3-phosphate dehydrogenase [NAD(+)], cytoplasmic (GPD1, P21695); 1-acyl-sn-glycerol-3-phosphate acyltransferase alpha (AGPAT1, Q99943); Diacylglycerol O-acyltransferase 1 (DGAT1, O75907); Phosphatidate phosphatase LPIN1 (LPIN1, Q14693)

Metabolites
Coenzyme A; DG(i-21:0/i-22:0/0:0); Dihydroxyacetone phosphate; Glycerol 3-phosphate; Hydrogen Ion; Isodocosanoyl-CoA; Isoheneicosanoyl-CoA; LPA(i-21:0/0:0); NAD; NADH; PA(i-21:0/i-22:0); Phosphate; TG(i-21:0/i-22:0/14:0); Tetradecanoyl-CoA; Water

References
PMID 18238778, PMID 21873652, PMID 16214399, PMID 8944226, PMID 24549054, PMID 7772607, PMID 14702039, PMID 17974005